Fatty acid biosynthesis in Pseudomonas aeruginosa UCBPP-PA14
Subsystem of Pseudomonas aeruginosa UCBPP-PA14 ABTGC (ccomee/python-file), a genome-scale metabolic model of Pseudomonas aeruginosa UCBPP-PA14. It holds 49 reactions and 14 genes.

1. PA180181S, EC 2.3.1.51
   Octadecenoyl-ACP + 1-octadecanoyl-sn-glycerol 3-phosphate -> pa180181 + ACP  (cytosol)
   Genes: PA14_00060 or PA14_31750
   Note: *PY 04/15/14 Added for the biomass production of clpn190cyc. Taken from Burk. Genes are orthologs from Burk. Closest match to BCAL3137 was PA4351 with E-value of 2E-35, so excluded that one.

2. CDP-diacylglycerol synthetase (n-C18:0 18:1), EC 2.7.7.41
   pa180181 + CTP -> CDP-pa180181 + PPi  (cytosol)
   Genes: cdsA [PA14_17120] or cdsA [PA14_31760]
   Note: *PY 04/15/14 Added for the biomass production of clpn190cyc. Taken from Burk. Genes are orthologs from Burk.

3. Phosphatidylserine syntase (n-C18:0 18:1), EC 2.7.8.8
   CDP-pa180181 + L-Serine -> ps180181 + CMP + H+  (cytosol)
   Genes: pssA [PA14_62120]
   Note: *PY 04/15/14 Added for the biomass production of PE190cyc. Taken from Burk. Gene is ortholog from Burk.

4. Acetyl-CoA ACP transacylase, EC 2.3.1.179, 2.3.1.180, 2.3.1.38, 2.3.1.41, 2.3.1.85, 2.3.1.86
   Acetyl-CoA + ACP -> CoA + Acetyl-ACP  (cytosol)
   Genes: (fabH2 [PA14_20950] and fabF2 [PA14_46490]) or (fabF1 [PA14_25690] and fabH2 [PA14_20950])
   Note: *JAB 12/12/13 - req. for cpd15531[c] synthesis, direct translation from Burk for lipid pathway GPRs, needs curation based on literature, originally from iPY1537: PA3333 leq BCAL0992 (1e-55),PA2965 leq BCAL0996 (1e-128), PA1373 leq BCAL2874 and BCAL2878))

5. Beta-ketoacyl-ACP synthase, EC 2.3.1.179, 2.3.1.180, 2.3.1.41, 2.3.1.85, 2.3.1.86
   H+ + Malonyl-acyl-carrierprotein- + Acetyl-ACP -> CO2 + Acetoacetyl-ACP + ACP  (cytosol)
   Genes: PA14_68360 or fabF1 [PA14_25690] or fabB [PA14_43690]

6. (3R)-3-Hydroxybutanoyl-[acyl-carrier protein]:NADP+ oxidoreductase, EC 1.1.1.100, 2.3.1.85, 2.3.1.86
   NADPH + H+ + Acetoacetyl-ACP -> NADP + (R)-3-Hydroxybutanoyl-[acyl-carrier protein]  (cytosol)
   Genes: fabG [PA14_25660]
   Note: *JAB 06/20/14 - cleaned up GPR (was (PA2967 or (PA1827 or PA4148 or PA4162 or PA3106 or PA4786 or PA5524)), don't see need for generic reductases) - redox curation, PA2967 is fabG, nadp specific

7. (3R)-3-Hydroxybutanoyl-[acyl-carrier-protein] hydro-lyase, EC 4.2.1.58
   (R)-3-Hydroxybutanoyl-[acyl-carrier protein] -> H2O + But-2-enoyl-[acyl-carrier protein]  (cytosol)
   Genes: fabA [PA14_43680] or fabZ [PA14_17190]

8. Butyryl-[acyl-carrier protein]:malonyl-CoA C-acyltransferase, EC 1.3.1.9, 2.3.1.86
   NADH + H+ + But-2-enoyl-[acyl-carrier protein] -> NAD + Butyryl-ACP  (cytosol)
   Genes: fabI [PA14_41170]
   Note: *JAB 06/22/14 - fabI (nad specific)

9. Butyryl-[acyl-carrier protein]:malonyl-[acyl-carrier-protein]C-acyltransferase (decarboxylating), EC 2.3.1.41, 2.3.1.85, 2.3.1.86, 2.3.1.179, 2.3.1.180
   H+ + Butyryl-ACP + Malonyl-acyl-carrierprotein- -> CO2 + 3-Oxohexanoyl-[acp] + ACP  (cytosol)
   Genes: fabB [PA14_43690]

10. (3R)-3-Hydroxyhexanoyl-[acyl-carrier-protein]:NADP+ oxidoreductase, EC 1.1.1.100, 2.3.1.85, 2.3.1.86
   NADPH + H+ + 3-Oxohexanoyl-[acp] -> NADP + D-3-Hydroxyhexanoyl-[acp]  (cytosol)
   Genes: fabG [PA14_25660]
   Note: *JAB 06/20/14 - cleaned up GPR (was (PA2967 or (PA1827 or PA4148 or PA4162 or PA3106 or PA4786 or PA5524)), don't see need for generic reductases) - redox curation, PA2967 is fabG, nadp specific

11. (3R)-3-Hydroxybutanoyl-[acyl-carrier-protein] hydro-lyase, EC 2.3.1.85, 2.3.1.86, 4.2.1.58
   D-3-Hydroxyhexanoyl-[acp] -> H2O + (2E)-Hexenoyl-[acp]  (cytosol)
   Genes: fabA [PA14_43680] or fabZ [PA14_17190]

12. Enoyl-[acyl-carrier-protein] reductase (NADH) (n-C6:0), EC 1.3.1.9, 2.3.1.-, 2.3.1.86
   NADH + H+ + (2E)-Hexenoyl-[acp] -> NAD + Hexanoyl-ACP  (cytosol)
   Genes: fabI [PA14_41170]
   Note: *JAB 06/22/14 - fabI (nad specific)

13. Hexanoyl-[acyl-carrier protein]:malonyl-[acyl-carrier-protein] C-acyltransferase, EC 2.3.1.41, 2.3.1.85, 2.3.1.86, 2.3.1.179, 2.3.1.180
   H+ + Hexanoyl-ACP + Malonyl-acyl-carrierprotein- -> CO2 + 3-oxooctanoyl-acp + ACP  (cytosol)
   Genes: fabB [PA14_43690]

14. (3R)-3-Hydroxyoctanoyl-[acyl-carrier-protein]:NADP+ oxidoreductase, EC 1.1.1.100, 2.3.1.85, 2.3.1.86
   NADPH + H+ + 3-oxooctanoyl-acp -> NADP + (R)-3-Hydroxyoctanoyl-[acyl-carrier protein]  (cytosol)
   Genes: fabG [PA14_25660]
   Note: *JAB 06/20/14 - cleaned up GPR (was (PA2967 or (PA1827 or PA4148 or PA4162 or PA3106 or PA4786 or PA5524)), don't see need for generic reductases) - redox curation, PA2967 is fabG, nadp specific

15. (3R)-3-Hydroxybutanoyl-[acyl-carrier-protein] hydro-lyase, EC 2.3.1.85, 2.3.1.86, 4.2.1.58, 4.2.1.59, 4.2.1.61
   (R)-3-Hydroxyoctanoyl-[acyl-carrier protein] -> H2O + (2E)-Octenoyl-[acp]  (cytosol)
   Genes: fabA [PA14_43680] or fabZ [PA14_17190]

16. Enoyl-[acyl-carrier-protein] reductase (NADH) (n-C8:0), EC 1.3.1.9, 2.3.1.-, 2.3.1.86
   NADH + H+ + (2E)-Octenoyl-[acp] -> NAD + Octanoyl-ACP  (cytosol)
   Genes: fabI [PA14_41170]
   Note: *JAB 06/22/14 - fabI (nad specific); JAB 01/31/14 - switched reaction directionality syntax, function still matches SEED/MetaCyc

17. Octanoyl-[acyl-carrier protein]:malonyl-[acyl-carrier-protein]   C-acyltransferase (decarboxylating), EC 2.3.1.41, 2.3.1.85, 2.3.1.86, 2.3.1.179, 2.3.1.180
   H+ + Octanoyl-ACP + Malonyl-acyl-carrierprotein- -> CO2 + 3-oxodecanoyl-acp + ACP  (cytosol)
   Genes: fabB [PA14_43690]

18. (3R)-3-Hydroxydecanoyl-[acyl-carrier-protein]:NADP+ oxidoreductase, EC 1.1.1.100, 2.3.1.85, 2.3.1.86
   NADPH + H+ + 3-oxodecanoyl-acp -> NADP + (R)-3-Hydroxydecanoyl-[acyl-carrier protein]  (cytosol)
   Genes: fabA [PA14_43680]

19. (3R)-3-Hydroxybutanoyl-[acyl-carrier-protein] hydro-lyase, EC 2.3.1.85, 2.3.1.86, 4.2.1.58, 4.2.1.60, 4.2.1.61
   (R)-3-Hydroxydecanoyl-[acyl-carrier protein] -> H2O + (2E)-Decenoyl-[acp]  (cytosol)
   Genes: fabZ [PA14_17190] or fabA [PA14_43680]

20. Decanoyl-[acyl-carrier protein]:malonyl-CoA  C-acyltransferase, EC 1.3.1.9, 2.3.1.86
   NADH + H+ + (2E)-Decenoyl-[acp] -> NAD + Decanoyl-ACP  (cytosol)
   Genes: fabI [PA14_41170]
   Note: *JAB 06/22/14 - fabI (nad specific)

21. Decanoyl-[acyl-carrier protein]:malonyl-[acyl-carrier-protein] C-acyltransferase, EC 2.3.1.41, 2.3.1.85, 2.3.1.86, 2.3.1.179, 2.3.1.180
   H+ + Decanoyl-ACP + Malonyl-acyl-carrierprotein- -> CO2 + 3-oxododecanoyl-acp + ACP  (cytosol)
   Genes: fabB [PA14_43690]

22. (3R)-3-Hydroxydodecanoyl-[acyl-carrier-protein]:NADP+ oxidoreductase, EC 1.1.1.100, 2.3.1.85, 2.3.1.86
   NADPH + H+ + 3-oxododecanoyl-acp -> NADP + D-3-Hydroxydodecanoyl-[acp]  (cytosol)
   Genes: fabG [PA14_25660]
   Note: *JAB 06/20/14 - cleaned up GPR (was (PA2967 or (PA1827 or PA4148 or PA4162 or PA3106 or PA4786 or PA5524)), don't see need for generic reductases) - redox curation, PA2967 is fabG, nadp specific

23. (3R)-3-Hydroxybutanoyl-[acyl-carrier-protein] hydro-lyase, EC 2.3.1.85, 2.3.1.86, 4.2.1.58, 4.2.1.60, 4.2.1.61
   D-3-Hydroxydodecanoyl-[acp] -> H2O + (2E)-Dodecenoyl-[acp]  (cytosol)
   Genes: fabZ [PA14_17190] or fabA [PA14_43680]

24. Dodecanoyl-[acyl-carrier protein]: malonyl-CoA  C-acyltransferase, EC 1.3.1.9, 2.3.1.86
   NADH + H+ + (2E)-Dodecenoyl-[acp] -> NAD + Dodecanoyl-ACP  (cytosol)
   Genes: fabI [PA14_41170]
   Note: *JAB 06/22/14 - fabI (nad specific)

25. Dodecanoyl-[acyl-carrier-protein]:malonyl-[acyl-carrier-protein]  C-acyltransferase, EC 2.3.1.41, 2.3.1.85, 2.3.1.86, 2.3.1.179, 2.3.1.180
   H+ + Dodecanoyl-ACP + Malonyl-acyl-carrierprotein- -> CO2 + 3-oxotetradecanoyl-acp + ACP  (cytosol)
   Genes: fabB [PA14_43690]

26. 3R)-3-Hydroxytetradecanoyl-[acyl-carrier-protein]:NADP+ oxidoreductase, EC 1.1.1.100, 2.3.1.85, 2.3.1.86
   NADPH + H+ + 3-oxotetradecanoyl-acp -> NADP + HMA  (cytosol)
   Genes: fabG [PA14_25660]
   Note: *JAB 06/22/14 - PA2967 is fabG (nadp specific)

27. (3R)-3-Hydroxypalmitoyl-[acyl-carrier-protein] hydro-lyase
   HMA -> H2O + Tetradecenoyl-ACP  (cytosol)
   Genes: fabA [PA14_43680] or fabZ [PA14_17190]
   Note: *ASB 03/25/14 - tentative subsystem assigment

28. Myristoyl-[acyl-carrier protein] synthase
   NADH + H+ + Tetradecenoyl-ACP -> NAD + Myristoyl-ACP  (cytosol)
   Genes: fabI [PA14_41170]
   Note: *JAB 06/22/14 - fabI (nad specific); ASB 03/25/14 - tentative subsystem assignment

29. Tetradecanoyl-[acyl-carrier-protein]:malonyl-[acyl-carrier-protein]  C-acyltransferase, EC 2.3.1.41, 2.3.1.85, 2.3.1.86, 2.3.1.179, 2.3.1.180
   H+ + Myristoyl-ACP + Malonyl-acyl-carrierprotein- -> CO2 + 3-oxohexadecanoyl-acp + ACP  (cytosol)
   Genes: fabB [PA14_43690]

30. (3R)-3-Hydroxypalmitoyl-[acyl-carrier-protein]:NADP+ oxidoreductase, EC 1.1.1.100, 2.3.1.85, 2.3.1.86
   NADPH + H+ + 3-oxohexadecanoyl-acp -> NADP + R-3-hydroxypalmitoyl-acyl-carrierprotein-  (cytosol)
   Genes: fabG [PA14_25660]
   Note: *JAB 06/22/14 - PA2967 is fabG (nadp specific)

31. (3R)-3-Hydroxypalmitoyl-[acyl-carrier-protein] hydro-lyase, EC 2.3.1.85, 2.3.1.86, 4.2.1.59
   R-3-hydroxypalmitoyl-acyl-carrierprotein- -> H2O + Hexadecenoyl-ACP  (cytosol)
   Genes: fabA [PA14_43680] or fabZ [PA14_17190]
   Note: *ASB 02/18/14 - PA1610 and PA3645 have overlapping substrate specificity.

32. Hexadecanoyl-[acyl-carrier protein]:malonyl-CoA  C-acyltransferase
   NADH + H+ + Hexadecenoyl-ACP -> NAD + Palmitoyl-ACP  (cytosol)
   Genes: fabI [PA14_41170]
   Note: *JAB 06/22/14 - fabI (nad specific); ASB 03/25/14 - tentative subsystem assignment; JAB 01/31/14 - swapped reaction direction syntax, functionality same as in SEED/MetaCy

33. Hexadecanoyl-[acyl-carrier-protein]:malonyl-[acyl-carrier-protein]  C-acyltransferase
   H+ + Malonyl-acyl-carrierprotein- + Palmitoyl-ACP -> CO2 + ACP + 3-Oxostearoyl-[acp]  (cytosol)
   Genes: fabB [PA14_43690]
   Note: *ASB 03/25/14 - tentative subsystem assignment; JAB 01/31/14 - changed bounds to match other related reactions

34. Malonyl-CoA-ACP transacylase, EC 2.3.1.0, 2.3.1.39, 2.3.1.85, 2.3.1.86
   Malonyl-CoA + ACP -> CoA + Malonyl-acyl-carrierprotein-  (cytosol)
   Genes: fabD [PA14_25650]

35. 3-oxoacyl-[acyl-carrier-protein] synthase (n-C18:1), EC 2.3.1.41
   H+ + Malonyl-acyl-carrierprotein- + Hexadecenoyl-ACP -> CO2 + ACP + 3-oxo-cis-vacc-11-enoyl-[acyl-carrier protein]  (cytosol)
   Genes: (fabH2 [PA14_20950] and fabF2 [PA14_46490]) or (fabF1 [PA14_25690] and fabH2 [PA14_20950])
   Note: *JAB 12/13/13 - req. for cpd15534[c] synthesis, direct translation from Burk for lipid pathway GPRs, needs curation based on literature, switched rPY00158 for rxn08002, originally PA3333 leq BCAL0992 (1e-55),PA2965 leq BCAL0996 (1e-128), PA1373 leq BCAL2874 and BCAL2878))

36. 3-oxoacyl-[acyl-carrier-protein] reductase (n-C18:1), EC 1.1.1.100
   NADPH + H+ + 3-oxo-cis-vacc-11-enoyl-[acyl-carrier protein] -> NADP + (R)-3-hydroxy-cis-vacc-11-enoyl-[acyl-carrier protein]  (cytosol)
   Genes: fabG [PA14_25660]
   Note: *JAB 12/13/13 - req. for cpd15534[c] synthesis, direct translation from Burk for lipid pathway GPRs, needs curation based on literature, switched rPY00157 for rxn07993, originally (BCAL0846 - PA2967, 1e-35, fabG) or (BCAL0994 - PA2967, 2e-75, fabG) or (BCAL1151 - PA4089, 1e-29, not included) or (BCAL1425 - PA2142, 5e-28, not included) or (BCAL2386 - PA1344, 4e-31) or (BCAL2624 - PA1649, 5e-34) or (BCAL2689 - PA1470, 1e-62) or (BCAM0640 - PA2967, 3e-24) or (BCAM1625 - PA1649, 4e-19) or (BCAM1949 - PA1827, 9e-65) or (BCAM2001 - PA4089, 4e-62, 3-ketoacyl-ACP reductase) or (BCAM2283 - PA5521, 1e-2

37. 3-hydroxyacyl-[acyl-carrier-protein] dehydratase (n-C18:1), EC 4.2.1.0
   (R)-3-hydroxy-cis-vacc-11-enoyl-[acyl-carrier protein] -> H2O + trans-3-cis-11-vacceoyl-[acyl-carrier protein]  (cytosol)
   Genes: fabZ [PA14_17190]
   Note: *JAB 12/13/13 - req. for cpd15534[c] synthesis, direct translation from Burk for lipid pathway GPRs, needs curation based on literature, switched rPY00156 for rxn07980, originally BCAL2080 - 4e-28

38. 3-Oxooctodecanoyl-ACP:malonyl-[acyl-carrier-protein] C-acyltransferase (decarboxylating), EC 2.3.1.0
   H+ + hexadecanoyl-acp + Malonyl-acyl-carrierprotein- -> CO2 + ACP + 3-Oxooctodecanoyl-ACP  (cytosol)
   Genes: fabB [PA14_43690]
   Note: *JAB 12/19/13 - fatty acid and lipid pathways from Burk mods, GPRs double checked by JAB

39. 3-Hydroxyoctodecanoyl-ACP:NADP+ oxidoreductase, EC 1.1.1.0
   NADPH + H+ + 3-Oxooctodecanoyl-ACP -> NADP + 3-Hydroxyoctodecanoyl-ACP  (cytosol)
   Genes: fabG [PA14_25660]
   Note: *JAB 02/19/14 - PA2967 is fabG (nadp specific), PA4389 is not annotated but a good match to PA2967 and apparently essential. Removing PA4389 for now because PA2967 is the canonical gene performing this function and has been studied, Other genes removed include: (PA1827) or (PA4089) or (PA2142) or (PA5524) *JAB 12/19/13 - fatty acid and lipid pathways from Burk mods, GPRs double checked by JAB

40. trans-Octodec-2-enoyl-ACP hydro-lyase, EC 4.2.1.0
   3-Hydroxyoctodecanoyl-ACP -> H2O + trans-Octodec-2-enoyl-ACP  (cytosol)
   Genes: fabZ [PA14_17190]
   Note: *JAB 12/19/13 - fatty acid and lipid pathways from Burk mods, GPRs double checked by JAB

41. trans-Octodec-2-enoyl-ACP:NAD+ oxidoreductase (A-specific), EC 1.3.1.0
   NADH + H+ + trans-Octodec-2-enoyl-ACP -> NAD + Octodecanoyl-ACP  (cytosol)
   Genes: fabI [PA14_41170]
   Note: *JAB 06/22/14 - fabI (nad specific); JAB 12/19/13 - fatty acid and lipid pathways from Burk mods, GPRs double checked by JAB

42. stearyl-ACP:[acyl-carrier-protein] transferase, EC 2.3.1.3
   CoA + Octodecanoyl-ACP + H+ -> strcoa + ACP  (cytosol)
   Genes: fabD [PA14_25650]
   Note: *JAB 12/19/13 - fatty acid and lipid pathways from Burk mods, GPRs double checked by JAB

43. PA160161S, EC 2.3.1.51
   Hexadecenoyl-ACP + 1-hexadecanoyl-sn-glycerol 3-phosphate -> pa160161 + ACP  (cytosol)
   Genes: PA14_00060 or PA14_31750
   Note: *PY 04/15/14 Added for the biomass production of clpn170cyc. Taken from Burk. Genes are orthologs from Burk. Closest match to BCAL3137 was PA4351 with E-value of 2E-35, so excluded that one.

44. CDP-diacylglycerol synthetase (n-C16:0 16:1), EC 2.7.7.41
   pa160161 + CTP -> CDP-pa160161 + PPi  (cytosol)
   Genes: cdsA [PA14_17120] or cdsA [PA14_31760]
   Note: *PY 04/15/14 Added for the biomass production of clpn170cyc. Taken from Burk. Genes are orthologs from Burk.

45. Phosphatidylserine syntase (n-C16:0 16:1), EC 2.7.8.8
   CDP-pa160161 + L-Serine -> ps160161 + CMP + H+  (cytosol)
   Genes: pssA [PA14_62120]
   Note: *PY 04/15/14 Added for the biomass production of PE170cyc. Taken from Burk. Gene is ortholog from Burk.

46. (3R)-3-Hydroxypalmitoyl-[acyl-carrier-protein] hydro-lyase, EC 2.3.1.85, 2.3.1.86, 4.2.1.61
   R-3-hydroxypalmitoyl-acyl-carrierprotein- -> H2O + (2E)-Hexadecenoyl-[acp]  (cytosol)
   Genes: fabZ [PA14_17190]
   Note: *JAB 12/12/13 - req. for cpd15531[c] synthesis, direct translation from Burk for lipid pathway GPRs, needs curation based on literature, originally BCAL2080

47. Hexadecanoyl-[acyl-carrier protein]:malonyl-CoA, EC 1.3.1.9, 2.3.1.86
   NADH + H+ + (2E)-Hexadecenoyl-[acp] -> NAD + hexadecanoyl-acp  (cytosol)
   Genes: fabI [PA14_41170]
   Note: *JAB 06/22/14 - fabI (nad specific); JAB 12/19/13 - fatty acid and lipid pathways from Burk mods, GPRs double checked by JAB

48. (3R)-3-Hydroxyoctadecanoyl-[acyl-carrier-protein] hydro-lyase
   (3R)-3-Hydroxyoctadecanoyl-[acyl-carrier protein] -> H2O + trans-octadec-2-enoyl-[acyl-carrier protein]  (cytosol)
   Genes: fabA [PA14_43680] or fabZ [PA14_17190]
   Note: *ASB 03/25/14 - tentative subsystem assigment

49. enoyl-[acyl-carrier-protein] reductase (NADH) (n-C18:0), EC 1.3.1.9
   NADH + H+ + trans-octadec-2-enoyl-[acyl-carrier protein] -> NAD + Octadecanoyl-ACP  (cytosol)
   Genes: fabI [PA14_41170]
   Note: *JAB 06/22/14 - fabI (nad specific);ASB 03/25/14 - tentative subsystem assignment